alpha-Linolenic acid metabolism in Sulfolobus solfataricus (strain ATCC 35092 / DSM 1617 / JCM 11322 / P2)
Subsystem of Path2Models BMID000000141612, a genome-scale metabolic model of Sulfolobus solfataricus (strain ATCC 35092 / DSM 1617 / JCM 11322 / P2). It holds 6 reactions and 9 genes.
The model assigns no subsystems; reactions are grouped by the KEGG pathway of their KEGG reaction, so a group may be only a fragment of its pathway. Arrows are two-way because the pipeline did not curate directions.

1. R07899, EC 2.3.1.16
   CoA + OPC4-3-ketoacyl-CoA ⇌ acetyl-CoA(4-) + jasmonoyl-CoA  (intracellular)
   Genes: SSO_RS02680 [SSO0534] or SSO_RS13070 [SSO2697]
   KEGG R07899

2. R07895, EC 2.3.1.16
   CoA + OPC6-3-ketoacyl-CoA ⇌ acetyl-CoA(4-) + OPC4-CoA  (intracellular)
   Genes: SSO_RS02680 [SSO0534] or SSO_RS13070 [SSO2697]
   KEGG R07895

3. R07891, EC 2.3.1.16
   CoA + OPC8-3-ketoacyl-CoA ⇌ acetyl-CoA(4-) + OPC6-CoA  (intracellular)
   Genes: SSO_RS02680 [SSO0534] or SSO_RS13070 [SSO2697]
   KEGG R07891

4. R07893, EC 4.2.1.17, 4.2.1.74
   H2O + OPC6-trans-2-enoyl-CoA ⇌ OPC6-3-hydroxyacyl-CoA  (intracellular)
   Genes: MetaCyc_GCH2_48_MONOMER or MetaCyc_GCH2_621_MONOMER or MetaCyc_GCH2_1232_MONOMER or MetaCyc_GCH2_1888_MONOMER or MetaCyc_GCH2_2350_MONOMER or MetaCyc_GCH2_2429_MONOMER or MetaCyc_GCH2_2430_MONOMER
   KEGG R07893

5. R07889, EC 4.2.1.17, 4.2.1.74
   H2O + OPC8-trans-2-enoyl-CoA ⇌ OPC8-3-hydroxyacyl-CoA  (intracellular)
   Genes: MetaCyc_GCH2_48_MONOMER or MetaCyc_GCH2_621_MONOMER or MetaCyc_GCH2_1232_MONOMER or MetaCyc_GCH2_1888_MONOMER or MetaCyc_GCH2_2350_MONOMER or MetaCyc_GCH2_2429_MONOMER or MetaCyc_GCH2_2430_MONOMER
   KEGG R07889

6. R07897, EC 4.2.1.17, 4.2.1.74
   H2O + OPC4-trans-2-enoyl-CoA ⇌ OPC4-3-hydroxyacyl-CoA  (intracellular)
   Genes: MetaCyc_GCH2_48_MONOMER or MetaCyc_GCH2_621_MONOMER or MetaCyc_GCH2_1232_MONOMER or MetaCyc_GCH2_1888_MONOMER or MetaCyc_GCH2_2350_MONOMER or MetaCyc_GCH2_2429_MONOMER or MetaCyc_GCH2_2430_MONOMER
   KEGG R07897

Genes: SSO_RS02680, SSO_RS13070, MetaCyc_GCH2_48_MONOMER, MetaCyc_GCH2_621_MONOMER, MetaCyc_GCH2_1232_MONOMER, MetaCyc_GCH2_1888_MONOMER, MetaCyc_GCH2_2350_MONOMER, MetaCyc_GCH2_2429_MONOMER, MetaCyc_GCH2_2430_MONOMER